Nucleotide Salvage Pathway in Comamonas aquatica CJG
Subsystem of EMBL GEMs Comamonas aquatica CJG, a genome-scale metabolic model of Comamonas aquatica CJG. It holds 79 reactions and 58 genes.
The model file names no subsystems; reactions are grouped by the subsystem or pathway that their identifiers have in BiGG, VMH, KEGG or MetaCyc, so a group may be only a fragment of its pathway.

1. Adenylate kinase, EC 2.7.4.3
   AMP + ATP ⇌ 2 ADP  (cytosol)
   Genes: WP_045266753.1

2. Adenylate cyclase, EC 4.6.1.1
   ATP → CAMP + Diphosphate  (cytosol)
   Genes: WP_045266124.1 or WP_045266535.1

3. 3',5'-cyclic-nucleotide phosphodiesterase, EC 3.1.4.53
   CAMP + H2O → AMP + H+  (cytosol)
   Genes: WP_045266415.1 or WP_045266680.1 or WP_045266815.1 or WP_083215282.1 or WP_083215283.1

4. AMP nucleosidase, EC 3.2.2.4
   AMP + H2O → Adenine + Alpha-D-Ribose 5-phosphate  (cytosol)
   Genes: KAQ61_RS14640

5. Adenine phosphoribosyltransferase, EC 2.4.2.8
   Adenine + 5-Phospho-alpha-D-ribose 1-diphosphate → AMP + Diphosphate  (cytosol)
   Genes: KAQ61_RS16470

6. Ap4A synthetase, EC 2.7.7
   2 ATP + H+ → P1,P4-Bis(5'-adenosyl) tetraphosphate + Diphosphate  (cytosol)
   Genes: lysS

7. Ap4A hydrolase, EC 3.6.1.41
   P1,P4-Bis(5'-adenosyl) tetraphosphate + H2O → 2 ADP + 2 H+  (cytosol)
   Genes: WP_045267185.1

8. ATP amine hydrolysis (spontaneous), EC 3.5.4.18
   ATP + H+ + H2O → ITP + Ammonium  (cytosol)
   Genes: none (spontaneous)

9. Adentylate kinase (ITP)
   AMP + ITP ⇌ ADP + IDP  (cytosol)

10. Nucleoside-triphosphatase (ITP), EC 3.6.1.5
   H2O + ITP → H+ + IDP + Phosphate  (cytosol)
   Genes: WP_045267374.1

11. Nucleoside triphosphate pyrophosphorylase (itp), EC 3.6.1.8
   H2O + ITP → H+ + IMP + Diphosphate  (cytosol)
   Genes: KAQ61_RS11995

12. 5'-nucleotidase (IMP), EC 3.1.3.5
   H2O + IMP → Inosine + Phosphate  (cytosol)
   Genes: WP_045267111.1

13. Insosine kinase, EC 2.7.1.73
   ATP + Inosine → ADP + H+ + IMP  (cytosol)

14. Diguanylate cyclase
   2 GTP → 2 Diphosphate + Cyclic diguanosine monophosphate  (cytosol)
   Genes: KAQ61_RS01725 or WP_045265881.1 or WP_045265961.1 or WP_045266304.1 or WP_045266626.1 or WP_045266699.1 or WP_045267031.1 or WP_045267350.1 or WP_045267614.1 or WP_052662655.1 or WP_052662708.1 or WP_083215123.1 or WP_083215161.1 or WP_083215252.1 or WP_083215271.1 or WP_083215289.1 or WP_083215290.1 or WP_083215397.1

15. Dihydrouracil dehydrogenase (NAD), EC 1.3.1.1
   5,6-dihydrouracil + NAD+ ⇌ H+ + NADH + Uracil  (cytosol)

16. Deoxyuridine phosphorylase, EC 2.4.2.4
   Deoxyuridine + Phosphate ⇌ 2-Deoxy-D-ribose 1-phosphate + Uracil  (cytosol)

17. Purine-nucleoside phosphorylase (Deoxyinosine), EC 2.4.2.4
   Deoxyinosine + Phosphate ⇌ 2-Deoxy-D-ribose 1-phosphate + Hypoxanthine  (cytosol)

18. Hypoxanthine phosphoribosyltransferase (Hypoxanthine), EC 2.4.2.8
   Hypoxanthine + 5-Phospho-alpha-D-ribose 1-diphosphate → IMP + Diphosphate  (cytosol)
   Genes: KAQ61_RS10595

19. Uracil phosphoribosyltransferase, EC 2.4.2.9
   5-Phospho-alpha-D-ribose 1-diphosphate + Uracil → Diphosphate + UMP  (cytosol)
   Genes: pyrR or upp

20. 5'-nucleotidase (UMP), EC 3.1.3.5
   H2O + UMP → Phosphate + Uridine  (cytosol)
   Genes: WP_045267111.1

21. Uridine kinase  ATPUridine, EC 2.7.1.48
   ATP + Uridine → ADP + H+ + UMP  (cytosol)

22. UMP kinase, EC 2.7.4.4
   ATP + UMP ⇌ ADP + UDP  (cytosol)
   Genes: WP_042412227.1

23. GTP amine hydrolysis (spontaneous)
   GTP + H+ + H2O → Ammonium + XTP  (cytosol)
   Genes: none (spontaneous)

24. Nucleoside triphosphate pyrophosphorylase (xtp), EC 3.6.1.66
   H2O + XTP → H+ + Diphosphate + Xanthosine 5'-phosphate  (cytosol)
   Genes: KAQ61_RS11995

25. 5'-nucleotidase (XMP), EC 3.1.3.5
   H2O + Xanthosine 5'-phosphate → Phosphate + Xanthosine  (cytosol)
   Genes: WP_045267111.1

26. Guanylate cyclase, EC 4.6.1.2
   GTP → 3',5'-Cyclic GMP + Diphosphate  (cytosol)
   Genes: WP_045266124.1

27. 3',5'-cyclic-nucleotide phosphodiesterase, EC 3.1.4.35
   3',5'-Cyclic GMP + H2O → GMP + H+  (cytosol)
   Genes: WP_045266415.1 or WP_045266680.1 or WP_045266815.1 or WP_083215282.1 or WP_083215283.1

28. Guanylate kinase (GMP:ATP), EC 2.7.4.8
   ATP + GMP ⇌ ADP + GDP  (cytosol)
   Genes: WP_042417271.1

29. 5'-nucleotidase (GMP), EC 3.1.3.5
   GMP + H2O → Guanosine + Phosphate  (cytosol)
   Genes: WP_045267111.1

30. Purine-nucleoside phosphorylase (Guanosine), EC 2.4.2.15
   Guanosine + Phosphate ⇌ Guanine + Alpha-D-Ribose 1-phosphate  (cytosol)

31. Guanine deaminase, EC 3.5.4.3
   Guanine + H+ + H2O → Ammonium + Xanthine  (cytosol)
   Genes: KAQ61_RS03640 or WP_045267188.1

32. Xanthine phosphoribosyltransferase, EC 2.4.2.8
   5-Phospho-alpha-D-ribose 1-diphosphate + Xanthine → Diphosphate + Xanthosine 5'-phosphate  (cytosol)
   Genes: KAQ61_RS10595

33. Guanine phosphoribosyltransferase, EC 2.4.2.8
   Guanine + 5-Phospho-alpha-D-ribose 1-diphosphate → GMP + Diphosphate  (cytosol)
   Genes: KAQ61_RS10595

34. Linear diguanylate phosphodiesterase
   H2O + 5-Phosphoguanylyl(3->5)guanosine → 2 GMP + H+  (cytosol)

35. Malonic semialdehyde reductase, EC 1.1.1.298
   H+ + Malonate semialdehyde + NADPH → 3-Hydroxypropanoate + NADP+  (cytosol)
   Genes: WP_042415438.1

36. Nucleoside-diphosphate kinase (ATP:GDP), EC 2.7.4.6
   ATP + GDP ⇌ ADP + GTP  (cytosol)
   Genes: ndk

37. Nucleoside-diphosphate kinase (ATP:UDP), EC 2.7.4.6
   ATP + UDP ⇌ ADP + UTP  (cytosol)
   Genes: ndk

38. Nicotinate-nucleotide adenylyltransferase, EC 2.7.7.18
   ATP + H+ + Nicotinate D-ribonucleotide ⇌ Deamino-NAD+ + Diphosphate  (cytosol)
   Genes: WP_045266064.1

39. 5'-nucleotidase (dIMP)
   DIMP + H2O → Deoxyinosine + Phosphate  (cytosol)
   Genes: WP_045267111.1

40. 5'-nucleotidase (CMP), EC 3.1.3.91
   CMP + H2O → Cytidine + Phosphate  (cytosol)
   Genes: WP_045267111.1

41. ATP:cytidine 5'-phosphotransferase, EC 2.7.1.48
   ATP + Cytidine → ADP + CMP + H+  (cytosol)

42. 5'-nucleotidase (AMP), EC 3.1.3.5
   AMP + H2O → Adenosine + Phosphate  (cytosol)
   Genes: WP_045267111.1

43. Adenosine deaminase, EC 3.5.4.4
   Adenosine + H+ + H2O → Inosine + Ammonium  (cytosol)
   Genes: WP_083215415.1

44. Adenosine kinase, EC 2.7.1.74
   Adenosine + ATP → ADP + AMP + H+  (cytosol)
   Genes: WP_043379560.1

45. Nucleoside-triphosphatase (GTP), EC 3.6.5.6
   GTP + H2O → GDP + H+ + Phosphate  (cytosol)
   Genes: WP_045267374.1

46. Nucleoside triphosphate pyrophosphorylase (gtp), EC 3.6.1.8
   GTP + H2O → GMP + H+ + Diphosphate  (cytosol)
   Genes: WP_043379908.1 or WP_045265772.1

47. Ribonucleoside-diphosphate reductase (ADP), EC 1.17.4.1
   ADP + Reduced thioredoxin → DADP + H2O + Oxidized thioredoxin  (cytosol)
   Genes: trxA or WP_045266983.1 or (KAQ61_RS13225 and WP_045266220.1)

48. Deoxyadenylate kinase, EC 2.7.4.3
   ATP + DAMP ⇌ ADP + DADP  (cytosol)
   Genes: WP_045266094.1 or WP_045266753.1

49. Nucleoside-diphosphate kinase (ATP:dADP), EC 2.7.4.6
   ATP + DADP ⇌ ADP + DATP  (cytosol)
   Genes: ndk

50. Nucleoside triphosphate pyrophosphorylase (datp), EC 3.6.1.19
   DATP + H2O → DAMP + H+ + Diphosphate  (cytosol)
   Genes: WP_045267467.1

51. 5'-nucleotidase (dAMP), EC 3.1.3.89
   DAMP + H2O → Deoxyadenosine + Phosphate  (cytosol)
   Genes: WP_045267111.1

52. Deoxyadenosine deaminase, EC 3.5.4.4
   Deoxyadenosine + H+ + H2O → Deoxyinosine + Ammonium  (cytosol)
   Genes: WP_083215415.1

53. Ribonucleoside-diphosphate reductase (GDP), EC 1.17.4.1
   GDP + Reduced thioredoxin → DGDP + H2O + Oxidized thioredoxin  (cytosol)
   Genes: trxA or WP_045266983.1 or (KAQ61_RS13225 and WP_045266220.1)

54. Deoxyguanylate kinase (dGMP:ATP), EC 2.7.4.8
   ATP + DGMP ⇌ ADP + DGDP  (cytosol)
   Genes: WP_042417271.1

55. Nucleoside-diphosphate kinase (ATP:dGDP), EC 2.7.4.6
   ATP + DGDP ⇌ ADP + DGTP  (cytosol)
   Genes: ndk

56. Nucleoside triphosphate pyrophosphorylase (dgtp), EC 3.6.1.19
   DGTP + H2O → DGMP + H+ + Diphosphate  (cytosol)
   Genes: WP_043379908.1 or WP_045265772.1

57. 5'-nucleotidase (dGMP), EC 3.1.3.89
   DGMP + H2O → Deoxyguanosine + Phosphate  (cytosol)
   Genes: WP_045267111.1

58. Nucleoside triphosphate tripolyhydrolase, EC 3.1.5.1
   DGTP + H2O → Deoxyguanosine + Inorganic triphosphate  (cytosol)
   Genes: WP_083215363.1

59. Ribonucleoside-diphosphate reductase (UDP), EC 1.17.4.1
   Reduced thioredoxin + UDP → DUDP + H2O + Oxidized thioredoxin  (cytosol)
   Genes: trxA or WP_045266983.1 or (KAQ61_RS13225 and WP_045266220.1)

60. Nucleoside-diphosphate kinase (ATP:dUDP), EC 2.7.4.6
   ATP + DUDP ⇌ ADP + DUTP  (cytosol)
   Genes: ndk

61. DUTP diphosphatase, EC 3.6.1.23
   DUTP + H2O → DUMP + H+ + Diphosphate  (cytosol)
   Genes: dut

62. 5'-nucleotidase (dUMP), EC 3.1.3.89
   DUMP + H2O → Deoxyuridine + Phosphate  (cytosol)
   Genes: WP_045267111.1

63. Deoxyuridine kinase (ATP:Deoxyuridine), EC 2.7.1.21
   ATP + Deoxyuridine → ADP + DUMP + H+  (cytosol)

64. Thymidylate synthase, EC 2.1.1.45
   DUMP + 5,10-Methylenetetrahydrofolate → 7,8-Dihydrofolate + DTMP  (cytosol)
   Genes: WP_083215393.1

65. DTMP kinase, EC 2.7.4.9
   ATP + DTMP ⇌ ADP + DTDP  (cytosol)
   Genes: tmk

66. Nucleoside-diphosphate kinase (ATP:dTDP), EC 2.7.4.6
   ATP + DTDP ⇌ ADP + DTTP  (cytosol)
   Genes: ndk

67. 5'-nucleotidase (dTMP), EC 3.1.3.89
   DTMP + H2O → Phosphate + Thymidine  (cytosol)
   Genes: WP_045267111.1

68. Thymidine kinase (ATP:thymidine), EC 2.7.1.21
   ATP + Thymidine → ADP + DTMP + H+  (cytosol)

69. Uridylate kinase (dUMP), EC 2.7.4.9
   ATP + DUMP ⇌ ADP + DUDP  (cytosol)
   Genes: WP_042412227.1 or tmk

70. Ribonucleoside triphosphate reductase  GTP, EC 1.17.4.2
   GTP + Reduced thioredoxin → DGTP + H2O + Oxidized thioredoxin  (cytosol)

71. Cytidylate kinase (dCMP), EC 2.7.4.25
   ATP + DCMP ⇌ ADP + DCDP  (cytosol)

72. Nucleoside-diphosphate kinase (ATP:dCDP), EC 2.7.4.6
   ATP + DCDP ⇌ ADP + DCTP  (cytosol)
   Genes: ndk

73. DCTP deaminase, EC 3.5.4.13
   DCTP + H+ + H2O → DUTP + Ammonium  (cytosol)
   Genes: dcd

74. Nucleoside triphosphate pyrophosphorylase (dctp), EC 3.6.1.65
   DCTP + H2O → DCMP + H+ + Diphosphate  (cytosol)
   Genes: WP_045265772.1

75. 5'-nucleotidase (dCMP), EC 3.1.3.89
   DCMP + H2O → Deoxycytidine + Phosphate  (cytosol)
   Genes: WP_045267111.1

76. Nucleoside-diphosphate kinase (ATP:CDP), EC 2.7.4.6
   ATP + CDP ⇌ ADP + CTP  (cytosol)
   Genes: ndk

77. Nucleoside-triphosphatase (CTP), EC 3.6.1.5
   CTP + H2O → CDP + H+ + Phosphate  (cytosol)
   Genes: WP_045267374.1

78. Ribonucleoside-diphosphate reductase (CDP), EC 1.17.4.1
   CDP + Reduced thioredoxin → DCDP + H2O + Oxidized thioredoxin  (cytosol)
   Genes: trxA or WP_045266983.1 or (KAQ61_RS13225 and WP_045266220.1)

79. Nucleoside triphosphate pyrophosphorylase (ctp), EC 3.6.1.8
   CTP + H2O → CMP + H+ + Diphosphate  (cytosol)
   Genes: WP_045265772.1

Genes: WP_083215415.1, WP_045266753.1, WP_045266124.1, WP_045266535.1, WP_043379560.1, KAQ61_RS16470, KAQ61_RS14640, WP_045267185.1, lysS, WP_045266094.1, dcd, WP_042417271.1, KAQ61_RS01725, WP_045265881.1, WP_045265961.1, WP_045266304.1, WP_045266626.1, WP_045266699.1, WP_045267031.1, WP_045267350.1, WP_045267614.1, WP_052662655.1, WP_052662708.1, WP_083215123.1, WP_083215161.1, WP_083215252.1, WP_083215271.1, WP_083215289.1, WP_083215290.1, WP_083215397.1, tmk, dut, KAQ61_RS03640, WP_045267188.1, KAQ61_RS10595, WP_042415438.1, ndk, WP_045266064.1, WP_045267111.1, WP_045267374.1, WP_043379908.1, WP_045265772.1, KAQ61_RS11995, WP_045267467.1, WP_083215363.1, WP_045266415.1, WP_045266680.1, WP_045266815.1, WP_083215282.1, WP_083215283.1, trxA, WP_045266983.1, KAQ61_RS13225, WP_045266220.1, WP_083215393.1, WP_042412227.1, pyrR, upp